Escherichia coli str. K-12 substr. MG1655 merged with RP_model_1_1 (brsynth/rptools): seed:Pyridoxin (Vitamin B6) Biosynthesis/Ribulose5P and Glyceraldehyde3P to Pyridoxal5P
Organism: Escherichia coli K-12
10 reactions and 7 genes.
The model file names no subsystems; reactions are grouped by the subsystem or pathway that their identifiers have in BiGG, VMH, KEGG or MetaCyc, so a group may be only a fragment of its pathway.

reaction | equation | compartment | EC | gene rule | PMID
R1D0E6BA2 | H(+) + pyruvate + D-glyceraldehyde 3-phosphate → CO2 + 1-deoxy-D-xylulose 5-phosphate | cytoplasm | 2.2.1.7 | DXS_ECOLI | -
R718431EF | ATP + pyridoxamine → H(+) + pyridoxamine 5'-phosphate + ADP | cytoplasm | 2.7.1.35 | PDXK_ECOLI | -
R47BD1A4 | H2O + pyridoxamine 5'-phosphate + O2 → NH4(+) + pyridoxal 5'-phosphate + H2O2 | cytoplasm | 1.4.3.5 | PDXH_ECOLI | -
RE1E9863A | ATP + pyridoxal → H(+) + pyridoxal 5'-phosphate + ADP | cytoplasm | 2.7.1.35 | PDXK_ECOLI or PDXY_ECOLI | -
RE9474F1A | 2 H(+) + NADH + 4-phospho-D-erythronate ⇌ H2O + D-erythrose 4-phosphate + NAD(+) | cytoplasm | 1.2.1.72 | E4PD_ECOLI | -
RCB88A99D | 4-phospho-D-erythronate + NAD(+) ⇌ H(+) + NADH + (R)-3-hydroxy-2-oxo-4-phosphonooxybutanoate | cytoplasm | 1.1.1.290 | PDXB_ECOLI | -
RB62274B5 | (R)-3-hydroxy-2-oxo-4-phosphonooxybutanoate + L-glutamate ⇌ 2-oxoglutarate + 4-(phosphonooxy)-L-threonine | cytoplasm | 2.6.1.52 | SERC_ECOLI | -
R40B2620 | H2O + pyridoxine 5'-phosphate(2-) → pyridoxine + phosphate | cytoplasm | 3.1.3.74 | - | -
R74E65BB2 | ATP + pyridoxine → H(+) + pyridoxine 5'-phosphate(2-) + ADP | cytoplasm | 2.7.1.35 | PDXK_ECOLI | -
R9A4262A | O2 + pyridoxine 5'-phosphate(2-) → pyridoxal 5'-phosphate + H2O2 | cytoplasm | 1.4.3.5 | PDXH_ECOLI | -